modelKMX_Humantransferin (edkerk/pcSecYeastSpecies): Reactions with no subsystem (part 29 of 106)
Organism: an organism or community that the file does not name
17128 reactions and 738 genes.

6105. r_KLMA_50020_subunit_degradation
   802 ATP + 802 H2O + KLMA 50020 subunit => 802 H+ + 802 ADP + 802 phosphate + 41 L-glycine + 40 L-serine + 22 L-glutamate + 14 L-glutamine + 26 L-aspartate + 34 L-alanine + 33 L-asparagine + 21 L-arginine + 30 L-threonine + 19 L-cysteine + 18 L-tryptophan + 19 L-methionine + 75 L-leucine + 33 L-valine + 56 L-isoleucine + 29 L-lysine + 22 L-proline + 17 L-histidine + 33 L-phenylalanine + 36 L-tyrosine  (cytoplasm)

6106. KLMA 50020 M9 cycle accumulation
   KLMA_50020_M9_misf => KLMA_50020_M9_misf2  (endoplasmic reticulum)

6107. KLMA 50020 M8 GLNG Golgi N linked glycosylation I sec Och1p complex
   7 GDP-alpha-D-mannose[Golgi] + KLMA 50020 M8[Golgi] => 7 GDP[Golgi] + KLMA 50020 M8 GNG G1[Golgi]  (Golgi)

6108. KLMA 50020 M8 GLNG Golgi N linked glycosylation II sec MPOLI complex
   7 GDP-alpha-D-mannose[Golgi] + KLMA 50020 M8 GNG G1[Golgi] => 7 GDP[Golgi] + KLMA 50020 M8 GNG G2[Golgi]  (Golgi)

6109. KLMA 50020 M8 GLNG Golgi N linked glycosylation III sec MPoLII complex
   54.6 GDP-alpha-D-mannose[Golgi] + KLMA 50020 M8 GNG G2[Golgi] => 54.6 GDP[Golgi] + KLMA 50020 M8 GNG G3[Golgi]  (Golgi)

6110. KLMA 50020 M8 GLNG Golgi N linked glycosylation II sec Mnn1p Mnn2p Mnn5p complex
   7 GDP-alpha-D-mannose[Golgi] + KLMA 50020 M8 GNG G3[Golgi] => 7 GDP[Golgi] + KLMA 50020 M8 GNG G4[Golgi]  (Golgi)

6111. KLMA_50020_M8_GNG_G4 Mature
   KLMA 50020 M8 GNG G4[Golgi] => KLMA 50020 M8 GNG G4 mature[Golgi]  (Golgi)

6112. KLMA 50032 OG M1 M9 ERAD2B
   KLMA_50032_OG_M1_M9_misf => KLMA_50032_OG_M1_M9_misf_G1  (endoplasmic reticulum)

6113. KLMA 50032 OG M1 M9 GPImisfoldII
   KLMA_50032_OG_M1_M9_misf_G3 => KLMA_50032_OG_M1_M9_misf_G4  (endoplasmic reticulum)

6114. KLMA_50032_OG_M1_M9_Survaliancecplx formation of misfoled protein_Yos9p_Hrd3p_Hrd1p_Usa1p_Der1p
   KLMA_50032_OG_M1_M9_misf_G4 => KLMA_50032_OG_M1_M9_misf_G5  (endoplasmic reticulum)

6115. KLMA_50032_degradation_misfolding_c
   KLMA 50032 misfolding => KLMA 50032 subunit  (cytoplasm)

6116. r_KLMA_50032_subunit_degradation
   692 ATP + 692 H2O + KLMA 50032 subunit => 692 H+ + 692 ADP + 692 phosphate + 47 L-glycine + 42 L-serine + 25 L-glutamate + 21 L-glutamine + 15 L-aspartate + 40 L-alanine + 22 L-asparagine + 15 L-arginine + 28 L-threonine + 10 L-cysteine + 13 L-tryptophan + 19 L-methionine + 41 L-leucine + 40 L-valine + 52 L-isoleucine + 24 L-lysine + 21 L-proline + 5 L-histidine + 37 L-phenylalanine + 17 L-tyrosine  (cytoplasm)

6117. KLMA 50032 OG M1 M9 cycle accumulation
   KLMA_50032_OG_M1_M9_misf => KLMA_50032_OG_M1_M9_misf2  (endoplasmic reticulum)

6118. KLMA 50032 OG M1 M8 GLNG Golgi N linked glycosylation I sec Och1p complex
   2 GDP-alpha-D-mannose[Golgi] + KLMA 50032 OG M1 M8[Golgi] => 2 GDP[Golgi] + KLMA 50032 OG M1 M8 GNG G1[Golgi]  (Golgi)

6119. KLMA 50032 OG M1 M8 GLNG Golgi N linked glycosylation II sec MPOLI complex
   2 GDP-alpha-D-mannose[Golgi] + KLMA 50032 OG M1 M8 GNG G1[Golgi] => 2 GDP[Golgi] + KLMA 50032 OG M1 M8 GNG G2[Golgi]  (Golgi)

6120. KLMA 50032 OG M1 M8 GLNG Golgi N linked glycosylation III sec MPoLII complex
   15.6 GDP-alpha-D-mannose[Golgi] + KLMA 50032 OG M1 M8 GNG G2[Golgi] => 15.6 GDP[Golgi] + KLMA 50032 OG M1 M8 GNG G3[Golgi]  (Golgi)

6121. KLMA 50032 OG M1 M8 GLNG Golgi N linked glycosylation II sec Mnn1p Mnn2p Mnn5p complex
   2 GDP-alpha-D-mannose[Golgi] + KLMA 50032 OG M1 M8 GNG G3[Golgi] => 2 GDP[Golgi] + KLMA 50032 OG M1 M8 GNG G4[Golgi]  (Golgi)

6122. KLMA 50032 OG M1 M8 GNG G4 GLOG Golgi O linked manosylation I sec Kre2p ktr1p ktr3p complex
   3 GDP-alpha-D-mannose[Golgi] + KLMA 50032 OG M1 M8 GNG G4[Golgi] => 3 GDP[Golgi] + KLMA 50032 OG M1 M8 GNG G4 GOG G1[Golgi]  (Golgi)

6123. KLMA 50032 OG M1 M8 GNG G4 GLOG Golgi O linked manosylation II sec Mnn1p complex
   2 GDP-alpha-D-mannose[Golgi] + KLMA 50032 OG M1 M8 GNG G4 GOG G1[Golgi] => 2 GDP[Golgi] + KLMA 50032 OG M1 M8 GNG G4 GOG G2[Golgi]  (Golgi)

6124. KLMA_50032_OG_M1_M8_GNG_G4_GOG_G2 Mature
   KLMA 50032 OG M1 M8 GNG G4 GOG G2[Golgi] => KLMA 50032 OG M1 M8 GNG G4 GOG G2 mature[Golgi]  (Golgi)

6125. KLMA_50040_ERAD2B
   KLMA_50040_misf => KLMA_50040_misf_G1  (endoplasmic reticulum)

6126. KLMA_50040_ER no real function3
   KLMA_50040_misf_G1 => KLMA_50040_misf_G2  (endoplasmic reticulum)

6127. KLMA_50040_ER no real function4
   KLMA_50040_misf_G2 => KLMA_50040_misf_G3  (endoplasmic reticulum)

6128. KLMA 50040 GPImisfoldII
   KLMA_50040_misf_G3 => KLMA_50040_misf_G4  (endoplasmic reticulum)

6129. KLMA_50040_Survaliancecplx formation of misfoled protein_Yos9p_Hrd3p_Hrd1p_Usa1p_Der1p
   KLMA_50040_misf_G4 => KLMA_50040_misf_G5  (endoplasmic reticulum)

6130. KLMA 50040 ERAD sec Dsk2p Rad23p Uba1p complex
   KLMA 50040 misf G6 => KLMA 50040 misfolding  (cytoplasm)

6131. KLMA_50040_degradation_misfolding_c
   KLMA 50040 misfolding => KLMA 50040 subunit  (cytoplasm)

6132. r_KLMA_50040_subunit_degradation
   755 ATP + 755 H2O + KLMA 50040 subunit => 755 H+ + 755 ADP + 755 phosphate + 46 L-glycine + 56 L-serine + 18 L-glutamate + 13 L-glutamine + 24 L-aspartate + 36 L-alanine + 29 L-asparagine + 17 L-arginine + 34 L-threonine + 21 L-cysteine + 8 L-tryptophan + 20 L-methionine + 55 L-leucine + 46 L-valine + 49 L-isoleucine + 24 L-lysine + 21 L-proline + 7 L-histidine + 39 L-phenylalanine + 19 L-tyrosine  (cytoplasm)

6133. KLMA_50040_cycle_accumulation
   KLMA_50040_misf => KLMA_50040_misf2  (endoplasmic reticulum)

6134. KLMA_50040 Mature
   KLMA_50040[Golgi] => KLMA 50040 mature[Golgi]  (Golgi)

6135. KLMA_50049_ERAD2B
   KLMA_50049_misf => KLMA_50049_misf_G1  (endoplasmic reticulum)

6136. KLMA_50049_ER no real function3
   KLMA_50049_misf_G1 => KLMA_50049_misf_G2  (endoplasmic reticulum)

6137. KLMA_50049_ER no real function4
   KLMA_50049_misf_G2 => KLMA_50049_misf_G3  (endoplasmic reticulum)

6138. KLMA 50049 GPImisfoldII
   KLMA_50049_misf_G3 => KLMA_50049_misf_G4  (endoplasmic reticulum)

6139. KLMA_50049_Survaliancecplx formation of misfoled protein_Yos9p_Hrd3p_Hrd1p_Usa1p_Der1p
   KLMA_50049_misf_G4 => KLMA_50049_misf_G5  (endoplasmic reticulum)

6140. KLMA 50049 ERAD sec Dsk2p Rad23p Uba1p complex
   KLMA 50049 misf G6 => KLMA 50049 misfolding  (cytoplasm)

6141. KLMA_50049_degradation_misfolding_c
   KLMA 50049 misfolding => KLMA 50049 subunit  (cytoplasm)

6142. r_KLMA_50049_subunit_degradation
   777 ATP + 777 H2O + KLMA 50049 subunit => 777 H+ + 777 ADP + 777 phosphate + 44 L-glycine + 54 L-serine + 21 L-glutamate + 19 L-glutamine + 19 L-aspartate + 39 L-alanine + 38 L-asparagine + 20 L-arginine + 29 L-threonine + 11 L-cysteine + 14 L-tryptophan + 19 L-methionine + 55 L-leucine + 37 L-valine + 53 L-isoleucine + 25 L-lysine + 25 L-proline + 5 L-histidine + 43 L-phenylalanine + 29 L-tyrosine  (cytoplasm)

6143. KLMA_50049_cycle_accumulation
   KLMA_50049_misf => KLMA_50049_misf2  (endoplasmic reticulum)

6144. KLMA_50049 Mature
   KLMA_50049[Golgi] => KLMA 50049 mature[Golgi]  (Golgi)

6145. KLMA_50050 folding into m
   KLMA 50050 peptide => KLMA 50050 folding  (mitochondrion)

6146. KLMA_50050 Misfolding
   KLMA 50050 folding => KLMA 50050 misfolding  (mitochondrion)

6147. KLMA_50050 Misfolding
   KLMA 50050 misfolding => KLMA 50050 subunit  (mitochondrion)

6148. KLMA_50065_ERAD2B
   KLMA_50065_misf => KLMA_50065_misf_G1  (endoplasmic reticulum)

6149. KLMA_50065_ER no real function3
   KLMA_50065_misf_G1 => KLMA_50065_misf_G2  (endoplasmic reticulum)

6150. KLMA_50065_ER no real function4
   KLMA_50065_misf_G2 => KLMA_50065_misf_G3  (endoplasmic reticulum)

6151. KLMA 50065 GPImisfoldII
   KLMA_50065_misf_G3 => KLMA_50065_misf_G4  (endoplasmic reticulum)

6152. KLMA_50065_Survaliancecplx formation of misfoled protein_Yos9p_Hrd3p_Hrd1p_Usa1p_Der1p
   KLMA_50065_misf_G4 => KLMA_50065_misf_G5  (endoplasmic reticulum)

6153. KLMA 50065 ERAD sec Dsk2p Rad23p Uba1p complex
   KLMA 50065 misf G6 => KLMA 50065 misfolding  (cytoplasm)

6154. KLMA_50065_degradation_misfolding_c
   KLMA 50065 misfolding => KLMA 50065 subunit  (cytoplasm)

6155. r_KLMA_50065_subunit_degradation
   484 ATP + 484 H2O + KLMA 50065 subunit => 484 H+ + 484 ADP + 484 phosphate + 24 L-glycine + 36 L-serine + 12 L-glutamate + 11 L-glutamine + 13 L-aspartate + 12 L-alanine + 11 L-asparagine + 10 L-arginine + 19 L-threonine + 5 L-cysteine + 6 L-tryptophan + 9 L-methionine + 55 L-leucine + 25 L-valine + 38 L-isoleucine + 13 L-lysine + 19 L-proline + 9 L-histidine + 27 L-phenylalanine + 20 L-tyrosine  (cytoplasm)

6156. KLMA_50065_cycle_accumulation
   KLMA_50065_misf => KLMA_50065_misf2  (endoplasmic reticulum)

6157. KLMA_50065 Mature
   KLMA_50065[Golgi] => KLMA 50065 mature[Golgi]  (Golgi)

6158. KLMA 50071 M9 ERAD2B
   KLMA_50071_M9_misf => KLMA_50071_M9_misf_G1  (endoplasmic reticulum)

6159. KLMA 50071 M9 GPImisfoldII
   KLMA_50071_M9_misf_G3 => KLMA_50071_M9_misf_G4  (endoplasmic reticulum)

6160. KLMA 50071 M9 sec Cue1p Ubc6p Ubc7p Hrd1p Hrd3p Der1p complex
   KLMA_50071_M9_misf_G4 => KLMA_50071_M9_misf_G5  (endoplasmic reticulum)

6161. KLMA 50071 M9 ERADM2 sec Cue1p Ubc6p Ubc7p Doa10p complex
   KLMA_50071_M9_misf_G4 => KLMA_50071_M9_misf_G5  (endoplasmic reticulum)

6162. KLMA_50071_degradation_misfolding_c
   KLMA 50071 misfolding => KLMA 50071 subunit  (cytoplasm)

6163. r_KLMA_50071_subunit_degradation
   998 ATP + 998 H2O + KLMA 50071 subunit => 998 H+ + 998 ADP + 998 phosphate + 39 L-glycine + 67 L-serine + 33 L-glutamate + 25 L-glutamine + 35 L-aspartate + 40 L-alanine + 41 L-asparagine + 9 L-arginine + 47 L-threonine + 10 L-cysteine + 10 L-tryptophan + 24 L-methionine + 99 L-leucine + 57 L-valine + 54 L-isoleucine + 51 L-lysine + 31 L-proline + 18 L-histidine + 47 L-phenylalanine + 32 L-tyrosine  (cytoplasm)

6164. KLMA 50071 M9 cycle accumulation
   KLMA_50071_M9_misf => KLMA_50071_M9_misf2  (endoplasmic reticulum)

6165. KLMA 50071 M8 GLNG Golgi N linked glycosylation I sec Och1p complex
   3 GDP-alpha-D-mannose[Golgi] + KLMA 50071 M8[Golgi] => 3 GDP[Golgi] + KLMA 50071 M8 GNG G1[Golgi]  (Golgi)

6166. KLMA 50071 M8 GLNG Golgi N linked glycosylation II sec MPOLI complex
   3 GDP-alpha-D-mannose[Golgi] + KLMA 50071 M8 GNG G1[Golgi] => 3 GDP[Golgi] + KLMA 50071 M8 GNG G2[Golgi]  (Golgi)

6167. KLMA 50071 M8 GLNG Golgi N linked glycosylation III sec MPoLII complex
   23.4 GDP-alpha-D-mannose[Golgi] + KLMA 50071 M8 GNG G2[Golgi] => 23.4 GDP[Golgi] + KLMA 50071 M8 GNG G3[Golgi]  (Golgi)

6168. KLMA 50071 M8 GLNG Golgi N linked glycosylation II sec Mnn1p Mnn2p Mnn5p complex
   3 GDP-alpha-D-mannose[Golgi] + KLMA 50071 M8 GNG G3[Golgi] => 3 GDP[Golgi] + KLMA 50071 M8 GNG G4[Golgi]  (Golgi)

6169. KLMA_50071_M8_GNG_G4 Mature
   KLMA 50071 M8 GNG G4[Golgi] => KLMA 50071 M8 GNG G4 mature[Golgi]  (Golgi)

6170. KLMA_50073_ERAD2B
   KLMA_50073_misf => KLMA_50073_misf_G1  (endoplasmic reticulum)

6171. KLMA_50073_ER no real function3
   KLMA_50073_misf_G1 => KLMA_50073_misf_G2  (endoplasmic reticulum)

6172. KLMA_50073_ER no real function4
   KLMA_50073_misf_G2 => KLMA_50073_misf_G3  (endoplasmic reticulum)

6173. KLMA 50073 GPImisfoldII
   KLMA_50073_misf_G3 => KLMA_50073_misf_G4  (endoplasmic reticulum)

6174. KLMA 50073 sec Cue1p Ubc6p Ubc7p Hrd1p Hrd3p Der1p complex
   KLMA_50073_misf_G4 => KLMA_50073_misf_G5  (endoplasmic reticulum)

6175. KLMA_50073_ERADM2_sec_Cue1p_Ubc6p_Ubc7p_Doa10p_complex
   KLMA_50073_misf_G4 => KLMA_50073_misf_G5  (endoplasmic reticulum)

6176. KLMA 50073 ERAD sec Dsk2p Rad23p Uba1p complex
   KLMA 50073 misf G6 => KLMA 50073 misfolding  (cytoplasm)

6177. KLMA_50073_degradation_misfolding_c
   KLMA 50073 misfolding => KLMA 50073 subunit  (cytoplasm)

6178. r_KLMA_50073_subunit_degradation
   408 ATP + 408 H2O + KLMA 50073 subunit => 408 H+ + 408 ADP + 408 phosphate + 20 L-glycine + 28 L-serine + 15 L-glutamate + 18 L-glutamine + 15 L-aspartate + 18 L-alanine + 12 L-asparagine + 13 L-arginine + 17 L-threonine + 8 L-cysteine + 4 L-tryptophan + 8 L-methionine + 27 L-leucine + 20 L-valine + 26 L-isoleucine + 20 L-lysine + 11 L-proline + 6 L-histidine + 17 L-phenylalanine + 12 L-tyrosine  (cytoplasm)

6179. KLMA_50073_cycle_accumulation
   KLMA_50073_misf => KLMA_50073_misf2  (endoplasmic reticulum)

6180. KLMA_50073 Mature
   KLMA_50073[Golgi] => KLMA 50073 mature[Golgi]  (Golgi)

6181. KLMA_50087_ERAD2B
   KLMA_50087_misf => KLMA_50087_misf_G1  (endoplasmic reticulum)

6182. KLMA_50087_ER no real function3
   KLMA_50087_misf_G1 => KLMA_50087_misf_G2  (endoplasmic reticulum)

6183. KLMA_50087_ER no real function4
   KLMA_50087_misf_G2 => KLMA_50087_misf_G3  (endoplasmic reticulum)

6184. KLMA 50087 GPImisfoldII
   KLMA_50087_misf_G3 => KLMA_50087_misf_G4  (endoplasmic reticulum)

6185. KLMA 50087 sec Cue1p Ubc6p Ubc7p Hrd1p Hrd3p Der1p complex
   KLMA_50087_misf_G4 => KLMA_50087_misf_G5  (endoplasmic reticulum)

6186. KLMA_50087_ERADM2_sec_Cue1p_Ubc6p_Ubc7p_Doa10p_complex
   KLMA_50087_misf_G4 => KLMA_50087_misf_G5  (endoplasmic reticulum)

6187. KLMA 50087 ERAD sec Dsk2p Rad23p Uba1p complex
   KLMA 50087 misf G6 => KLMA 50087 misfolding  (cytoplasm)

6188. KLMA_50087_degradation_misfolding_c
   KLMA 50087 misfolding => KLMA 50087 subunit  (cytoplasm)

6189. r_KLMA_50087_subunit_degradation
   629 ATP + 629 H2O + KLMA 50087 subunit => 629 H+ + 629 ADP + 629 phosphate + 39 L-glycine + 31 L-serine + 19 L-glutamate + 21 L-glutamine + 14 L-aspartate + 52 L-alanine + 16 L-asparagine + 14 L-arginine + 29 L-threonine + 2 L-cysteine + 2 L-tryptophan + 7 L-methionine + 63 L-leucine + 35 L-valine + 46 L-isoleucine + 21 L-lysine + 20 L-proline + 5 L-histidine + 36 L-phenylalanine + 13 L-tyrosine  (cytoplasm)

6190. KLMA_50087_cycle_accumulation
   KLMA_50087_misf => KLMA_50087_misf2  (endoplasmic reticulum)

6191. KLMA_50087 Mature
   KLMA_50087[Golgi] => KLMA 50087 mature[Golgi]  (Golgi)

6192. KLMA_50087_mature_GLER3_final demand
   KLMA_50087_mature => KLMA_50087_folding  (endoplasmic reticulum)

6193. KLMA_50095 folding into m
   KLMA 50095 peptide => KLMA 50095 folding  (mitochondrion)

6194. KLMA_50095 Misfolding
   KLMA 50095 folding => KLMA 50095 misfolding  (mitochondrion)

6195. KLMA_50095 Misfolding
   KLMA 50095 misfolding => KLMA 50095 subunit  (mitochondrion)

6196. KLMA_50104 folding into m
   KLMA 50104 peptide => KLMA 50104 folding  (mitochondrion)

6197. KLMA_50104 Misfolding
   KLMA 50104 folding => KLMA 50104 misfolding  (mitochondrion)

6198. KLMA_50104 Misfolding
   KLMA 50104 misfolding => KLMA 50104 subunit  (mitochondrion)

6199. KLMA_50112_ERAD2B
   KLMA_50112_misf => KLMA_50112_misf_G1  (endoplasmic reticulum)

6200. KLMA_50112_ER no real function3
   KLMA_50112_misf_G1 => KLMA_50112_misf_G2  (endoplasmic reticulum)

6201. KLMA_50112_ER no real function4
   KLMA_50112_misf_G2 => KLMA_50112_misf_G3  (endoplasmic reticulum)

6202. KLMA 50112 GPImisfoldII
   KLMA_50112_misf_G3 => KLMA_50112_misf_G4  (endoplasmic reticulum)

6203. KLMA_50112_Survaliancecplx formation of misfoled protein_Yos9p_Hrd3p_Hrd1p_Usa1p_Der1p
   KLMA_50112_misf_G4 => KLMA_50112_misf_G5  (endoplasmic reticulum)

6204. KLMA 50112 ERAD sec Dsk2p Rad23p Uba1p complex
   KLMA 50112 misf G6 => KLMA 50112 misfolding  (cytoplasm)

6205. KLMA_50112_degradation_misfolding_c
   KLMA 50112 misfolding => KLMA 50112 subunit  (cytoplasm)

6206. r_KLMA_50112_subunit_degradation
   143 ATP + 143 H2O + KLMA 50112 subunit => 143 H+ + 143 ADP + 143 phosphate + 3 L-glycine + 8 L-serine + 6 L-glutamate + 3 L-glutamine + 9 L-aspartate + 11 L-alanine + 5 L-asparagine + 8 L-arginine + 3 L-threonine + L-cysteine + 2 L-tryptophan + 6 L-methionine + 8 L-leucine + 10 L-valine + 11 L-isoleucine + 8 L-lysine + 4 L-proline + L-histidine + 2 L-phenylalanine + 2 L-tyrosine  (cytoplasm)

6207. KLMA_50112_cycle_accumulation
   KLMA_50112_misf => KLMA_50112_misf2  (endoplasmic reticulum)

6208. KLMA_50112 Mature
   KLMA_50112[Golgi] => KLMA 50112 mature[Golgi]  (Golgi)

6209. KLMA_50118_ERAD2B
   KLMA_50118_misf => KLMA_50118_misf_G1  (endoplasmic reticulum)

6210. KLMA_50118_ER no real function3
   KLMA_50118_misf_G1 => KLMA_50118_misf_G2  (endoplasmic reticulum)

6211. KLMA_50118_ER no real function4
   KLMA_50118_misf_G2 => KLMA_50118_misf_G3  (endoplasmic reticulum)

6212. KLMA 50118 GPImisfoldII
   KLMA_50118_misf_G3 => KLMA_50118_misf_G4  (endoplasmic reticulum)

6213. KLMA_50118_Survaliancecplx formation of misfoled protein_Yos9p_Hrd3p_Hrd1p_Usa1p_Der1p
   KLMA_50118_misf_G4 => KLMA_50118_misf_G5  (endoplasmic reticulum)

6214. KLMA 50118 ERAD sec Dsk2p Rad23p Uba1p complex
   KLMA 50118 misf G6 => KLMA 50118 misfolding  (cytoplasm)

6215. KLMA_50118_degradation_misfolding_c
   KLMA 50118 misfolding => KLMA 50118 subunit  (cytoplasm)

6216. r_KLMA_50118_subunit_degradation
   1723 ATP + 1723 H2O + KLMA 50118 subunit => 1723 H+ + 1723 ADP + 1723 phosphate + 80 L-glycine + 104 L-serine + 83 L-glutamate + 49 L-glutamine + 76 L-aspartate + 82 L-alanine + 66 L-asparagine + 59 L-arginine + 90 L-threonine + 13 L-cysteine + 16 L-tryptophan + 37 L-methionine + 125 L-leucine + 82 L-valine + 98 L-isoleucine + 65 L-lysine + 46 L-proline + 27 L-histidine + 77 L-phenylalanine + 52 L-tyrosine  (cytoplasm)

6217. KLMA_50118_cycle_accumulation
   KLMA_50118_misf => KLMA_50118_misf2  (endoplasmic reticulum)

6218. KLMA_50118 Mature
   KLMA_50118[Golgi] => KLMA 50118 mature[Golgi]  (Golgi)

6219. KLMA 50121 OG M1 M9 ERAD2B
   KLMA_50121_OG_M1_M9_misf => KLMA_50121_OG_M1_M9_misf_G1  (endoplasmic reticulum)

6220. KLMA 50121 OG M1 M9 GPImisfoldII
   KLMA_50121_OG_M1_M9_misf_G3 => KLMA_50121_OG_M1_M9_misf_G4  (endoplasmic reticulum)

6221. KLMA_50121_OG_M1_M9_Survaliancecplx formation of misfoled protein_Yos9p_Hrd3p_Hrd1p_Usa1p_Der1p
   KLMA_50121_OG_M1_M9_misf_G4 => KLMA_50121_OG_M1_M9_misf_G5  (endoplasmic reticulum)

6222. KLMA_50121_degradation_misfolding_c
   KLMA 50121 misfolding => KLMA 50121 subunit  (cytoplasm)

6223. r_KLMA_50121_subunit_degradation
   656 ATP + 656 H2O + KLMA 50121 subunit => 656 H+ + 656 ADP + 656 phosphate + 39 L-glycine + 32 L-serine + 18 L-glutamate + 10 L-glutamine + 18 L-aspartate + 34 L-alanine + 23 L-asparagine + 13 L-arginine + 19 L-threonine + 12 L-cysteine + 10 L-tryptophan + 26 L-methionine + 56 L-leucine + 41 L-valine + 41 L-isoleucine + 35 L-lysine + 17 L-proline + 8 L-histidine + 29 L-phenylalanine + 25 L-tyrosine  (cytoplasm)

6224. KLMA 50121 OG M1 M9 cycle accumulation
   KLMA_50121_OG_M1_M9_misf => KLMA_50121_OG_M1_M9_misf2  (endoplasmic reticulum)

6225. KLMA 50121 OG M1 M8 GLNG Golgi N linked glycosylation I sec Och1p complex
   2 GDP-alpha-D-mannose[Golgi] + KLMA 50121 OG M1 M8[Golgi] => 2 GDP[Golgi] + KLMA 50121 OG M1 M8 GNG G1[Golgi]  (Golgi)

6226. KLMA 50121 OG M1 M8 GLNG Golgi N linked glycosylation II sec MPOLI complex
   2 GDP-alpha-D-mannose[Golgi] + KLMA 50121 OG M1 M8 GNG G1[Golgi] => 2 GDP[Golgi] + KLMA 50121 OG M1 M8 GNG G2[Golgi]  (Golgi)

6227. KLMA 50121 OG M1 M8 GLNG Golgi N linked glycosylation III sec MPoLII complex
   15.6 GDP-alpha-D-mannose[Golgi] + KLMA 50121 OG M1 M8 GNG G2[Golgi] => 15.6 GDP[Golgi] + KLMA 50121 OG M1 M8 GNG G3[Golgi]  (Golgi)

6228. KLMA 50121 OG M1 M8 GLNG Golgi N linked glycosylation II sec Mnn1p Mnn2p Mnn5p complex
   2 GDP-alpha-D-mannose[Golgi] + KLMA 50121 OG M1 M8 GNG G3[Golgi] => 2 GDP[Golgi] + KLMA 50121 OG M1 M8 GNG G4[Golgi]  (Golgi)

6229. KLMA 50121 OG M1 M8 GNG G4 GLOG Golgi O linked manosylation I sec Kre2p ktr1p ktr3p complex
   3 GDP-alpha-D-mannose[Golgi] + KLMA 50121 OG M1 M8 GNG G4[Golgi] => 3 GDP[Golgi] + KLMA 50121 OG M1 M8 GNG G4 GOG G1[Golgi]  (Golgi)

6230. KLMA 50121 OG M1 M8 GNG G4 GLOG Golgi O linked manosylation II sec Mnn1p complex
   2 GDP-alpha-D-mannose[Golgi] + KLMA 50121 OG M1 M8 GNG G4 GOG G1[Golgi] => 2 GDP[Golgi] + KLMA 50121 OG M1 M8 GNG G4 GOG G2[Golgi]  (Golgi)

6231. KLMA_50121_OG_M1_M8_GNG_G4_GOG_G2 Mature
   KLMA 50121 OG M1 M8 GNG G4 GOG G2[Golgi] => KLMA 50121 OG M1 M8 GNG G4 GOG G2 mature[Golgi]  (Golgi)

6232. KLMA_50139_ERAD2B
   KLMA_50139_misf => KLMA_50139_misf_G1  (endoplasmic reticulum)

6233. KLMA_50139_ER no real function3
   KLMA_50139_misf_G1 => KLMA_50139_misf_G2  (endoplasmic reticulum)

6234. KLMA_50139_ER no real function4
   KLMA_50139_misf_G2 => KLMA_50139_misf_G3  (endoplasmic reticulum)

6235. KLMA 50139 GPImisfoldII
   KLMA_50139_misf_G3 => KLMA_50139_misf_G4  (endoplasmic reticulum)

6236. KLMA_50139_Survaliancecplx formation of misfoled protein_Yos9p_Hrd3p_Hrd1p_Usa1p_Der1p
   KLMA_50139_misf_G4 => KLMA_50139_misf_G5  (endoplasmic reticulum)

6237. KLMA 50139 ERAD sec Dsk2p Rad23p Uba1p complex
   KLMA 50139 misf G6 => KLMA 50139 misfolding  (cytoplasm)

6238. KLMA_50139_degradation_misfolding_c
   KLMA 50139 misfolding => KLMA 50139 subunit  (cytoplasm)

6239. r_KLMA_50139_subunit_degradation
   761 ATP + 761 H2O + KLMA 50139 subunit => 761 H+ + 761 ADP + 761 phosphate + 50 L-glycine + 64 L-serine + 27 L-glutamate + 11 L-glutamine + 14 L-aspartate + 41 L-alanine + 19 L-asparagine + 23 L-arginine + 32 L-threonine + 10 L-cysteine + 9 L-tryptophan + 17 L-methionine + 72 L-leucine + 31 L-valine + 56 L-isoleucine + 25 L-lysine + 17 L-proline + 7 L-histidine + 41 L-phenylalanine + 21 L-tyrosine  (cytoplasm)

6240. KLMA_50139_cycle_accumulation
   KLMA_50139_misf => KLMA_50139_misf2  (endoplasmic reticulum)

6241. KLMA_50139 Mature
   KLMA_50139[Golgi] => KLMA 50139 mature[Golgi]  (Golgi)

6242. KLMA_50144_ERAD2B
   KLMA_50144_misf => KLMA_50144_misf_G1  (endoplasmic reticulum)

6243. KLMA_50144_ER no real function3
   KLMA_50144_misf_G1 => KLMA_50144_misf_G2  (endoplasmic reticulum)

6244. KLMA_50144_ER no real function4
   KLMA_50144_misf_G2 => KLMA_50144_misf_G3  (endoplasmic reticulum)

6245. KLMA 50144 GPImisfoldII
   KLMA_50144_misf_G3 => KLMA_50144_misf_G4  (endoplasmic reticulum)

6246. KLMA_50144_Survaliancecplx formation of misfoled protein_Yos9p_Hrd3p_Hrd1p_Usa1p_Der1p
   KLMA_50144_misf_G4 => KLMA_50144_misf_G5  (endoplasmic reticulum)

6247. KLMA 50144 ERAD sec Dsk2p Rad23p Uba1p complex
   KLMA 50144 misf G6 => KLMA 50144 misfolding  (cytoplasm)

6248. KLMA_50144_degradation_misfolding_c
   KLMA 50144 misfolding => KLMA 50144 subunit  (cytoplasm)

6249. r_KLMA_50144_subunit_degradation
   299 ATP + 299 H2O + KLMA 50144 subunit => 299 H+ + 299 ADP + 299 phosphate + 16 L-glycine + 16 L-serine + 15 L-glutamate + 16 L-glutamine + 11 L-aspartate + 11 L-alanine + 7 L-asparagine + 13 L-arginine + 10 L-threonine + 5 L-cysteine + 2 L-tryptophan + 6 L-methionine + 27 L-leucine + 17 L-valine + 18 L-isoleucine + 16 L-lysine + 4 L-proline + 5 L-histidine + 9 L-phenylalanine + 7 L-tyrosine  (cytoplasm)

6250. KLMA_50144_cycle_accumulation
   KLMA_50144_misf => KLMA_50144_misf2  (endoplasmic reticulum)

6251. KLMA_50144 Mature
   KLMA_50144[Golgi] => KLMA 50144 mature[Golgi]  (Golgi)

6252. KLMA_50144_mature_GLER3_final demand
   KLMA_50144_mature => KLMA_50144_folding  (endoplasmic reticulum)

6253. KLMA 50177 M9 ERAD2B
   KLMA_50177_M9_misf => KLMA_50177_M9_misf_G1  (endoplasmic reticulum)

6254. KLMA 50177 M9 GPImisfoldII
   KLMA_50177_M9_misf_G3 => KLMA_50177_M9_misf_G4  (endoplasmic reticulum)

6255. KLMA 50177 M9 sec Cue1p Ubc6p Ubc7p Hrd1p Hrd3p Der1p complex
   KLMA_50177_M9_misf_G4 => KLMA_50177_M9_misf_G5  (endoplasmic reticulum)

6256. KLMA 50177 M9 ERADM2 sec Cue1p Ubc6p Ubc7p Doa10p complex
   KLMA_50177_M9_misf_G4 => KLMA_50177_M9_misf_G5  (endoplasmic reticulum)

6257. KLMA_50177_degradation_misfolding_c
   KLMA 50177 misfolding => KLMA 50177 subunit  (cytoplasm)

6258. r_KLMA_50177_subunit_degradation
   1895 ATP + 1895 H2O + KLMA 50177 subunit => 1895 H+ + 1895 ADP + 1895 phosphate + 80 L-glycine + 162 L-serine + 85 L-glutamate + 53 L-glutamine + 75 L-aspartate + 56 L-alanine + 102 L-asparagine + 78 L-arginine + 97 L-threonine + 11 L-cysteine + 13 L-tryptophan + 26 L-methionine + 150 L-leucine + 84 L-valine + 96 L-isoleucine + 80 L-lysine + 65 L-proline + 31 L-histidine + 67 L-phenylalanine + 48 L-tyrosine  (cytoplasm)

6259. KLMA 50177 M9 cycle accumulation
   KLMA_50177_M9_misf => KLMA_50177_M9_misf2  (endoplasmic reticulum)

6260. KLMA 50177 M8 GLNG Golgi N linked glycosylation I sec Och1p complex
   14 GDP-alpha-D-mannose[Golgi] + KLMA 50177 M8[Golgi] => 14 GDP[Golgi] + KLMA 50177 M8 GNG G1[Golgi]  (Golgi)

6261. KLMA 50177 M8 GLNG Golgi N linked glycosylation II sec MPOLI complex
   14 GDP-alpha-D-mannose[Golgi] + KLMA 50177 M8 GNG G1[Golgi] => 14 GDP[Golgi] + KLMA 50177 M8 GNG G2[Golgi]  (Golgi)

6262. KLMA 50177 M8 GLNG Golgi N linked glycosylation III sec MPoLII complex
   109.2 GDP-alpha-D-mannose[Golgi] + KLMA 50177 M8 GNG G2[Golgi] => 109.2 GDP[Golgi] + KLMA 50177 M8 GNG G3[Golgi]  (Golgi)

6263. KLMA 50177 M8 GLNG Golgi N linked glycosylation II sec Mnn1p Mnn2p Mnn5p complex
   14 GDP-alpha-D-mannose[Golgi] + KLMA 50177 M8 GNG G3[Golgi] => 14 GDP[Golgi] + KLMA 50177 M8 GNG G4[Golgi]  (Golgi)

6264. KLMA_50177_M8_GNG_G4 Mature
   KLMA 50177 M8 GNG G4[Golgi] => KLMA 50177 M8 GNG G4 mature[Golgi]  (Golgi)

6265. KLMA_50192_ERAD2B
   KLMA_50192_misf => KLMA_50192_misf_G1  (endoplasmic reticulum)

6266. KLMA_50192_ER no real function3
   KLMA_50192_misf_G1 => KLMA_50192_misf_G2  (endoplasmic reticulum)

6267. KLMA_50192_ER no real function4
   KLMA_50192_misf_G2 => KLMA_50192_misf_G3  (endoplasmic reticulum)

6268. KLMA 50192 GPImisfoldII
   KLMA_50192_misf_G3 => KLMA_50192_misf_G4  (endoplasmic reticulum)

6269. KLMA_50192_Survaliancecplx formation of misfoled protein_Yos9p_Hrd3p_Hrd1p_Usa1p_Der1p
   KLMA_50192_misf_G4 => KLMA_50192_misf_G5  (endoplasmic reticulum)

6270. KLMA 50192 ERAD sec Dsk2p Rad23p Uba1p complex
   KLMA 50192 misf G6 => KLMA 50192 misfolding  (cytoplasm)

6271. KLMA_50192_degradation_misfolding_c
   KLMA 50192 misfolding => KLMA 50192 subunit  (cytoplasm)

6272. r_KLMA_50192_subunit_degradation
   273 ATP + 273 H2O + KLMA 50192 subunit => 273 H+ + 273 ADP + 273 phosphate + 17 L-glycine + 15 L-serine + 7 L-glutamate + 6 L-glutamine + 8 L-aspartate + 11 L-alanine + 6 L-asparagine + 9 L-arginine + 6 L-threonine + 4 L-cysteine + 6 L-tryptophan + 4 L-methionine + 23 L-leucine + 17 L-valine + 21 L-isoleucine + 13 L-lysine + 6 L-proline + 5 L-histidine + 18 L-phenylalanine + 9 L-tyrosine  (cytoplasm)

6273. KLMA_50192_cycle_accumulation
   KLMA_50192_misf => KLMA_50192_misf2  (endoplasmic reticulum)

6274. KLMA_50192 Mature
   KLMA_50192[Golgi] => KLMA 50192 mature[Golgi]  (Golgi)

6275. KLMA_50195_ERAD2B
   KLMA_50195_misf => KLMA_50195_misf_G1  (endoplasmic reticulum)

6276. KLMA_50195_ER no real function3
   KLMA_50195_misf_G1 => KLMA_50195_misf_G2  (endoplasmic reticulum)

6277. KLMA_50195_ER no real function4
   KLMA_50195_misf_G2 => KLMA_50195_misf_G3  (endoplasmic reticulum)

6278. KLMA 50195 GPImisfoldII
   KLMA_50195_misf_G3 => KLMA_50195_misf_G4  (endoplasmic reticulum)

6279. KLMA_50195_Survaliancecplx formation of misfoled protein_Yos9p_Hrd3p_Hrd1p_Usa1p_Der1p
   KLMA_50195_misf_G4 => KLMA_50195_misf_G5  (endoplasmic reticulum)

6280. KLMA 50195 ERAD sec Dsk2p Rad23p Uba1p complex
   KLMA 50195 misf G6 => KLMA 50195 misfolding  (cytoplasm)

6281. KLMA_50195_degradation_misfolding_c
   KLMA 50195 misfolding => KLMA 50195 subunit  (cytoplasm)

6282. r_KLMA_50195_subunit_degradation
   309 ATP + 309 H2O + KLMA 50195 subunit => 309 H+ + 309 ADP + 309 phosphate + 13 L-glycine + 18 L-serine + 11 L-glutamate + 9 L-glutamine + 9 L-aspartate + 12 L-alanine + 14 L-asparagine + 14 L-arginine + 19 L-threonine + L-cysteine + 3 L-tryptophan + 6 L-methionine + 16 L-leucine + 14 L-valine + 17 L-isoleucine + 24 L-lysine + 11 L-proline + 7 L-histidine + 14 L-phenylalanine + 7 L-tyrosine  (cytoplasm)

6283. KLMA_50195_cycle_accumulation
   KLMA_50195_misf => KLMA_50195_misf2  (endoplasmic reticulum)

6284. KLMA_50195 Mature
   KLMA_50195[Golgi] => KLMA 50195 mature[Golgi]  (Golgi)

6285. KLMA_50197_ERAD2B
   KLMA_50197_misf => KLMA_50197_misf_G1  (endoplasmic reticulum)

6286. KLMA_50197_ER no real function3
   KLMA_50197_misf_G1 => KLMA_50197_misf_G2  (endoplasmic reticulum)

6287. KLMA_50197_ER no real function4
   KLMA_50197_misf_G2 => KLMA_50197_misf_G3  (endoplasmic reticulum)

6288. KLMA 50197 GPImisfoldII
   KLMA_50197_misf_G3 => KLMA_50197_misf_G4  (endoplasmic reticulum)

6289. KLMA_50197_Survaliancecplx formation of misfoled protein_Yos9p_Hrd3p_Hrd1p_Usa1p_Der1p
   KLMA_50197_misf_G4 => KLMA_50197_misf_G5  (endoplasmic reticulum)

6290. KLMA 50197 ERAD sec Dsk2p Rad23p Uba1p complex
   KLMA 50197 misf G6 => KLMA 50197 misfolding  (cytoplasm)

6291. KLMA_50197_degradation_misfolding_c
   KLMA 50197 misfolding => KLMA 50197 subunit  (cytoplasm)

6292. r_KLMA_50197_subunit_degradation
   2459 ATP + 2459 H2O + KLMA 50197 subunit => 2459 H+ + 2459 ADP + 2459 phosphate + 125 L-glycine + 123 L-serine + 93 L-glutamate + 83 L-glutamine + 94 L-aspartate + 135 L-alanine + 79 L-asparagine + 109 L-arginine + 94 L-threonine + 29 L-cysteine + 35 L-tryptophan + 63 L-methionine + 174 L-leucine + 93 L-valine + 131 L-isoleucine + 84 L-lysine + 87 L-proline + 37 L-histidine + 120 L-phenylalanine + 105 L-tyrosine  (cytoplasm)

6293. KLMA_50197_cycle_accumulation
   KLMA_50197_misf => KLMA_50197_misf2  (endoplasmic reticulum)

6294. KLMA_50197 Mature
   KLMA_50197[Golgi] => KLMA 50197 mature[Golgi]  (Golgi)

6295. KLMA_50231 folding into m
   KLMA 50231 peptide => KLMA 50231 folding  (mitochondrion)

6296. KLMA_50231 Misfolding
   KLMA 50231 folding => KLMA 50231 misfolding  (mitochondrion)

6297. KLMA_50231 Misfolding
   KLMA 50231 misfolding => KLMA 50231 subunit  (mitochondrion)

6298. KLMA_50232_ERAD2B
   KLMA_50232_misf => KLMA_50232_misf_G1  (endoplasmic reticulum)

6299. KLMA_50232_ER no real function3
   KLMA_50232_misf_G1 => KLMA_50232_misf_G2  (endoplasmic reticulum)

6300. KLMA_50232_ER no real function4
   KLMA_50232_misf_G2 => KLMA_50232_misf_G3  (endoplasmic reticulum)

6301. KLMA 50232 GPImisfoldII
   KLMA_50232_misf_G3 => KLMA_50232_misf_G4  (endoplasmic reticulum)

6302. KLMA_50232_Survaliancecplx formation of misfoled protein_Yos9p_Hrd3p_Hrd1p_Usa1p_Der1p
   KLMA_50232_misf_G4 => KLMA_50232_misf_G5  (endoplasmic reticulum)

6303. KLMA 50232 ERAD sec Dsk2p Rad23p Uba1p complex
   KLMA 50232 misf G6 => KLMA 50232 misfolding  (cytoplasm)

6304. KLMA_50232_degradation_misfolding_c
   KLMA 50232 misfolding => KLMA 50232 subunit  (cytoplasm)

6305. r_KLMA_50232_subunit_degradation
   757 ATP + 757 H2O + KLMA 50232 subunit => 757 H+ + 757 ADP + 757 phosphate + 46 L-glycine + 58 L-serine + 23 L-glutamate + 14 L-glutamine + 20 L-aspartate + 43 L-alanine + 20 L-asparagine + 23 L-arginine + 24 L-threonine + 14 L-cysteine + 11 L-tryptophan + 12 L-methionine + 63 L-leucine + 46 L-valine + 50 L-isoleucine + 27 L-lysine + 20 L-proline + 8 L-histidine + 38 L-phenylalanine + 24 L-tyrosine  (cytoplasm)

6306. KLMA_50232_cycle_accumulation
   KLMA_50232_misf => KLMA_50232_misf2  (endoplasmic reticulum)

6307. KLMA_50232 Mature
   KLMA_50232[Golgi] => KLMA 50232 mature[Golgi]  (Golgi)

6308. KLMA_50233_ERAD2B
   KLMA_50233_misf => KLMA_50233_misf_G1  (endoplasmic reticulum)

6309. KLMA_50233_ER no real function3
   KLMA_50233_misf_G1 => KLMA_50233_misf_G2  (endoplasmic reticulum)

6310. KLMA_50233_ER no real function4
   KLMA_50233_misf_G2 => KLMA_50233_misf_G3  (endoplasmic reticulum)

6311. KLMA 50233 GPImisfoldII
   KLMA_50233_misf_G3 => KLMA_50233_misf_G4  (endoplasmic reticulum)

6312. KLMA_50233_Survaliancecplx formation of misfoled protein_Yos9p_Hrd3p_Hrd1p_Usa1p_Der1p
   KLMA_50233_misf_G4 => KLMA_50233_misf_G5  (endoplasmic reticulum)

6313. KLMA 50233 ERAD sec Dsk2p Rad23p Uba1p complex
   KLMA 50233 misf G6 => KLMA 50233 misfolding  (cytoplasm)

6314. KLMA_50233_degradation_misfolding_c
   KLMA 50233 misfolding => KLMA 50233 subunit  (cytoplasm)

6315. r_KLMA_50233_subunit_degradation
   873 ATP + 873 H2O + KLMA 50233 subunit => 873 H+ + 873 ADP + 873 phosphate + 46 L-glycine + 57 L-serine + 42 L-glutamate + 16 L-glutamine + 22 L-aspartate + 49 L-alanine + 23 L-asparagine + 33 L-arginine + 47 L-threonine + 3 L-cysteine + 11 L-tryptophan + 22 L-methionine + 71 L-leucine + 51 L-valine + 53 L-isoleucine + 29 L-lysine + 33 L-proline + 12 L-histidine + 26 L-phenylalanine + 27 L-tyrosine  (cytoplasm)

6316. KLMA_50233_cycle_accumulation
   KLMA_50233_misf => KLMA_50233_misf2  (endoplasmic reticulum)

6317. KLMA_50233 Mature
   KLMA_50233[Golgi] => KLMA 50233 mature[Golgi]  (Golgi)

6318. KLMA 50235 M9 ERAD2B
   KLMA_50235_M9_misf => KLMA_50235_M9_misf_G1  (endoplasmic reticulum)

6319. KLMA 50235 M9 GPImisfoldII
   KLMA_50235_M9_misf_G3 => KLMA_50235_M9_misf_G4  (endoplasmic reticulum)

6320. KLMA_50235_M9_Survaliancecplx formation of misfoled protein_Yos9p_Hrd3p_Hrd1p_Usa1p_Der1p
   KLMA_50235_M9_misf_G4 => KLMA_50235_M9_misf_G5  (endoplasmic reticulum)

6321. KLMA_50235_degradation_misfolding_c
   KLMA 50235 misfolding => KLMA 50235 subunit  (cytoplasm)

6322. r_KLMA_50235_subunit_degradation
   854 ATP + 854 H2O + KLMA 50235 subunit => 854 H+ + 854 ADP + 854 phosphate + 35 L-glycine + 38 L-serine + 42 L-glutamate + 19 L-glutamine + 32 L-aspartate + 44 L-alanine + 35 L-asparagine + 28 L-arginine + 39 L-threonine + 9 L-cysteine + 13 L-tryptophan + 8 L-methionine + 66 L-leucine + 41 L-valine + 47 L-isoleucine + 48 L-lysine + 29 L-proline + 16 L-histidine + 38 L-phenylalanine + 31 L-tyrosine  (cytoplasm)

6323. KLMA 50235 M9 cycle accumulation
   KLMA_50235_M9_misf => KLMA_50235_M9_misf2  (endoplasmic reticulum)

6324. KLMA 50235 M8 GLNG Golgi N linked glycosylation I sec Och1p complex
   4 GDP-alpha-D-mannose[Golgi] + KLMA 50235 M8[Golgi] => 4 GDP[Golgi] + KLMA 50235 M8 GNG G1[Golgi]  (Golgi)

6325. KLMA 50235 M8 GLNG Golgi N linked glycosylation II sec MPOLI complex
   4 GDP-alpha-D-mannose[Golgi] + KLMA 50235 M8 GNG G1[Golgi] => 4 GDP[Golgi] + KLMA 50235 M8 GNG G2[Golgi]  (Golgi)

6326. KLMA 50235 M8 GLNG Golgi N linked glycosylation III sec MPoLII complex
   31.2 GDP-alpha-D-mannose[Golgi] + KLMA 50235 M8 GNG G2[Golgi] => 31.2 GDP[Golgi] + KLMA 50235 M8 GNG G3[Golgi]  (Golgi)

6327. KLMA 50235 M8 GLNG Golgi N linked glycosylation II sec Mnn1p Mnn2p Mnn5p complex
   4 GDP-alpha-D-mannose[Golgi] + KLMA 50235 M8 GNG G3[Golgi] => 4 GDP[Golgi] + KLMA 50235 M8 GNG G4[Golgi]  (Golgi)

6328. KLMA_50235_M8_GNG_G4 Mature
   KLMA 50235 M8 GNG G4[Golgi] => KLMA 50235 M8 GNG G4 mature[Golgi]  (Golgi)

6329. KLMA 50250 OG M1 M9 ERAD2B
   KLMA_50250_OG_M1_M9_misf => KLMA_50250_OG_M1_M9_misf_G1  (endoplasmic reticulum)

6330. KLMA 50250 OG M1 M9 GPImisfoldII
   KLMA_50250_OG_M1_M9_misf_G3 => KLMA_50250_OG_M1_M9_misf_G4  (endoplasmic reticulum)

6331. KLMA 50250 OG M1 M9 sec Cue1p Ubc6p Ubc7p Hrd1p Hrd3p Der1p complex
   KLMA_50250_OG_M1_M9_misf_G4 => KLMA_50250_OG_M1_M9_misf_G5  (endoplasmic reticulum)

6332. KLMA 50250 OG M1 M9 ERADM2 sec Cue1p Ubc6p Ubc7p Doa10p complex
   KLMA_50250_OG_M1_M9_misf_G4 => KLMA_50250_OG_M1_M9_misf_G5  (endoplasmic reticulum)

6333. KLMA_50250_degradation_misfolding_c
   KLMA 50250 misfolding => KLMA 50250 subunit  (cytoplasm)

6334. r_KLMA_50250_subunit_degradation
   1170 ATP + 1170 H2O + KLMA 50250 subunit => 1170 H+ + 1170 ADP + 1170 phosphate + 45 L-glycine + 64 L-serine + 45 L-glutamate + 28 L-glutamine + 43 L-aspartate + 48 L-alanine + 48 L-asparagine + 28 L-arginine + 49 L-threonine + 4 L-cysteine + 14 L-tryptophan + 21 L-methionine + 103 L-leucine + 65 L-valine + 81 L-isoleucine + 45 L-lysine + 33 L-proline + 23 L-histidine + 70 L-phenylalanine + 44 L-tyrosine  (cytoplasm)

6335. KLMA 50250 OG M1 M9 cycle accumulation
   KLMA_50250_OG_M1_M9_misf => KLMA_50250_OG_M1_M9_misf2  (endoplasmic reticulum)

6336. KLMA 50250 OG M1 M8 GLNG Golgi N linked glycosylation I sec Och1p complex
   6 GDP-alpha-D-mannose[Golgi] + KLMA 50250 OG M1 M8[Golgi] => 6 GDP[Golgi] + KLMA 50250 OG M1 M8 GNG G1[Golgi]  (Golgi)

6337. KLMA 50250 OG M1 M8 GLNG Golgi N linked glycosylation II sec MPOLI complex
   6 GDP-alpha-D-mannose[Golgi] + KLMA 50250 OG M1 M8 GNG G1[Golgi] => 6 GDP[Golgi] + KLMA 50250 OG M1 M8 GNG G2[Golgi]  (Golgi)

6338. KLMA 50250 OG M1 M8 GLNG Golgi N linked glycosylation III sec MPoLII complex
   46.8 GDP-alpha-D-mannose[Golgi] + KLMA 50250 OG M1 M8 GNG G2[Golgi] => 46.8 GDP[Golgi] + KLMA 50250 OG M1 M8 GNG G3[Golgi]  (Golgi)

6339. KLMA 50250 OG M1 M8 GLNG Golgi N linked glycosylation II sec Mnn1p Mnn2p Mnn5p complex
   6 GDP-alpha-D-mannose[Golgi] + KLMA 50250 OG M1 M8 GNG G3[Golgi] => 6 GDP[Golgi] + KLMA 50250 OG M1 M8 GNG G4[Golgi]  (Golgi)

6340. KLMA 50250 OG M1 M8 GNG G4 GLOG Golgi O linked manosylation I sec Kre2p ktr1p ktr3p complex
   3 GDP-alpha-D-mannose[Golgi] + KLMA 50250 OG M1 M8 GNG G4[Golgi] => 3 GDP[Golgi] + KLMA 50250 OG M1 M8 GNG G4 GOG G1[Golgi]  (Golgi)

6341. KLMA 50250 OG M1 M8 GNG G4 GLOG Golgi O linked manosylation II sec Mnn1p complex
   2 GDP-alpha-D-mannose[Golgi] + KLMA 50250 OG M1 M8 GNG G4 GOG G1[Golgi] => 2 GDP[Golgi] + KLMA 50250 OG M1 M8 GNG G4 GOG G2[Golgi]  (Golgi)

6342. KLMA_50250_OG_M1_M8_GNG_G4_GOG_G2 Mature
   KLMA 50250 OG M1 M8 GNG G4 GOG G2[Golgi] => KLMA 50250 OG M1 M8 GNG G4 GOG G2 mature[Golgi]  (Golgi)

6343. KLMA_50260 folding into m
   KLMA 50260 peptide => KLMA 50260 folding  (mitochondrion)

6344. KLMA_50260 Misfolding
   KLMA 50260 folding => KLMA 50260 misfolding  (mitochondrion)

6345. KLMA_50260 Misfolding
   KLMA 50260 misfolding => KLMA 50260 subunit  (mitochondrion)

6346. KLMA 50267 M9 ERAD2B
   KLMA_50267_M9_misf => KLMA_50267_M9_misf_G1  (endoplasmic reticulum)

6347. KLMA 50267 M9 GPImisfoldII
   KLMA_50267_M9_misf_G3 => KLMA_50267_M9_misf_G4  (endoplasmic reticulum)

6348. KLMA_50267_M9_Survaliancecplx formation of misfoled protein_Yos9p_Hrd3p_Hrd1p_Usa1p_Der1p
   KLMA_50267_M9_misf_G4 => KLMA_50267_M9_misf_G5  (endoplasmic reticulum)

6349. KLMA_50267_degradation_misfolding_c
   KLMA 50267 misfolding => KLMA 50267 subunit  (cytoplasm)

6350. r_KLMA_50267_subunit_degradation
   466 ATP + 466 H2O + KLMA 50267 subunit => 466 H+ + 466 ADP + 466 phosphate + 18 L-glycine + 32 L-serine + 10 L-glutamate + 11 L-glutamine + 9 L-aspartate + 15 L-alanine + 12 L-asparagine + 15 L-arginine + 20 L-threonine + 6 L-cysteine + 6 L-tryptophan + 12 L-methionine + 43 L-leucine + 25 L-valine + 41 L-isoleucine + 19 L-lysine + 17 L-proline + 9 L-histidine + 24 L-phenylalanine + 16 L-tyrosine  (cytoplasm)